SRR9220335.asm1 (Gibbons-Lab/2021_microbiome_course_data): Nucleotide Salvage Pathway
Organism: an organism or community that the file does not name
150 reactions and 125 genes.
The model file names no subsystems; reactions are grouped by the subsystem or pathway that their identifiers have in BiGG, VMH, KEGG or MetaCyc, so a group may be only a fragment of its pathway.

reaction | equation | compartment | EC | gene rule | PMID
23PDE2pp: 2',3'-cyclic-nucleotide phosphodiesterase (UMP) (periplasm) | 2',3'-Cyclic UMP + H2O -> 3 UMP + H+ | periplasm | 3.1.4.16 | k141_61_85 | -
3NTD2pp: 3'-nucleotidase (UMP) (periplasm) | 3 UMP + H2O -> Phosphate + Uridine | periplasm | 3.1.3.6 | k141_327_17 or k141_61_85 | -
23PDE4pp: 2',3'-cyclic-nucleotide phosphodiesterase (CMP) (periplasm) | 2',3'-Cyclic CMP + H2O -> 3 CMP + H+ | periplasm | 3.1.4.16 | k141_61_85 | -
3NTD4pp: 3'-nucleotidase (CMP) (periplasm) | 3 CMP + H2O -> Cytidine + Phosphate | periplasm | 3.1.3.6 | k141_119_29 or k141_327_17 or k141_61_85 | -
23PDE7pp: 2',3'-cyclic-nucleotide phosphodiesterase (AMP) (periplasm) | 2',3'-Cyclic AMP + H2O -> 3 AMP + H+ | periplasm | 3.1.4.16 | k141_61_85 | -
3NTD7pp: 3'-nucleotidase (AMP) (periplasm) | 3 AMP + H2O -> Adenosine + Phosphate | periplasm | 3.1.3.6 | k141_119_29 or k141_327_17 or k141_61_85 | -
23PDE9pp: 2',3'-cyclic-nucleotide phosphodiesterase (GMP) (periplasm) | 2',3'-Cyclic GMP + H2O -> Guanosine 3 phosphate + H+ | periplasm | 3.1.4.16 | k141_61_85 | -
3NTD9pp: 3'-nucleotidase (GMP) (periplasm) | Guanosine 3 phosphate + H2O -> Guanosine + Phosphate | periplasm | 3.1.3.6 | k141_327_17 or k141_61_85 | -
ADK1: Adenylate kinase | AMP + ATP <-> 2 ADP | cytosol | 2.7.4.3 | k141_66_19 | -
ADK3: Adentylate kinase (GTP) | AMP + GTP <-> ADP + GDP | cytosol | 2.7.4.10, 2.7.4.4 | k141_66_19 | -
ADNCYC: Adenylate cyclase | ATP -> CAMP + Diphosphate | cytosol | 4.6.1.1 | k141_147_33 or k141_196_31 | -
PDE1: 3',5'-cyclic-nucleotide phosphodiesterase | CAMP + H2O -> AMP + H+ | cytosol | 3.1.4.17, 3.1.4.53 | k141_185_37 or k141_324_34 or k141_328_81 | -
AMPN: AMP nucleosidase | AMP + H2O -> Adenine + Alpha-D-Ribose 5-phosphate | cytosol | 3.2.2.4 | k141_90_22 | -
ADD: Adenine deaminase | Adenine + H2O + H+ -> Hypoxanthine + Ammonium | cytosol | 3.5.4.2 | k141_147_37 | -
HXAND: Hypoxanthine dehydrogenase | H2O + Hypoxanthine + NAD+ -> H+ + NADH + Xanthine | cytosol | 1.17.1.4 | k141_78_80 or k141_78_86 or k141_78_93 or k141_78_94 or k141_78_95 or (k141_78_81 and k141_78_93) or (k141_78_93 and k141_78_95) or (k141_78_94 and k141_78_95) or (k141_78_93 and k141_78_94 and k141_78_95) | -
PUNP7: Purine-nucleoside phosphorylase (Xanthosine) | Phosphate + Xanthosine <-> Alpha-D-Ribose 1-phosphate + Xanthine | cytosol | 2.4.2.-, 2.4.2.1 | k141_109_100 or k141_99_96 | -
PUNP1: Purine-nucleoside phosphorylase (Adenosine) | Adenosine + Phosphate <-> Adenine + Alpha-D-Ribose 1-phosphate | cytosol | 2.4.2.1 | k141_109_100 or k141_99_96 | -
ADPT: Adenine phosphoribosyltransferase | Adenine + 5-Phospho-alpha-D-ribose 1-diphosphate -> AMP + Diphosphate | cytosol | 2.4.2.7, 2.4.2.8 | k141_66_24 or k141_99_240 | -
PUNP2: Purine-nucleoside phosphorylase (Deoxyadenosine) | Deoxyadenosine + Phosphate <-> 2-Deoxy-D-ribose 1-phosphate + Adenine | cytosol | 2.4.2.1 | k141_109_100 or k141_99_96 | -
DURIPP: Deoxyuridine phosphorylase | Deoxyuridine + Phosphate <-> 2-Deoxy-D-ribose 1-phosphate + Uracil | cytosol | 2.4.2.1, 2.4.2.2, 2.4.2.3, 2.4.2.4 | k141_109_100 or k141_112_25 or k141_99_94 or k141_99_96 | -
PUNP4: Purine-nucleoside phosphorylase (Deoxyguanosine) | Deoxyguanosine + Phosphate <-> 2-Deoxy-D-ribose 1-phosphate + Guanine | cytosol | 2.4.2.1, 2.4.2.4 | k141_109_100 or k141_99_96 | -
PUNP6: Purine-nucleoside phosphorylase (Deoxyinosine) | Deoxyinosine + Phosphate <-> 2-Deoxy-D-ribose 1-phosphate + Hypoxanthine | cytosol | 2.4.2.1, 2.4.2.4 | k141_109_100 or k141_99_96 | -
TMDPP: Thymidine phosphorylase | Phosphate + Thymidine <-> 2-Deoxy-D-ribose 1-phosphate + Thymine | cytosol | 2.4.2.2, 2.4.2.4 | k141_109_100 or k141_99_94 | -
HXPRT: Hypoxanthine phosphoribosyltransferase (Hypoxanthine) | Hypoxanthine + 5-Phospho-alpha-D-ribose 1-diphosphate -> IMP + Diphosphate | cytosol | 2.4.2.8 | k141_181_29 or k141_99_240 | -
NTD11: 5'-nucleotidase (IMP) | H2O + IMP -> Inosine + Phosphate | cytosol | 3.1.3.5, 3.1.3.99 | k141_119_29 or k141_122_79 or k141_180_57 or k141_66_13 | -
INSH: Inosine hydrolase | H2O + Inosine -> Hypoxanthine + D-Ribose | cytosol | 3.2.2.1, 3.2.2.2, 3.2.2.8 | k141_116_116 or k141_238_50 or k141_99_146 | -
PUNP5: Purine-nucleoside phosphorylase (Inosine) | Inosine + Phosphate <-> Hypoxanthine + Alpha-D-Ribose 1-phosphate | cytosol | 2.4.2.1, 2.4.2.15 | k141_109_100 or k141_99_96 | -
PUNP3: Purine-nucleoside phosphorylase (Guanosine) | Guanosine + Phosphate <-> Guanine + Alpha-D-Ribose 1-phosphate | cytosol | 2.4.2.1, 2.4.2.15 | k141_109_100 or k141_99_96 | -
GUAD: Guanine deaminase | Guanine + H2O + H+ -> Ammonium + Xanthine | cytosol | 3.5.4.3 | k141_316_56 or k141_78_78 | -
XAND: Xanthine dehydrogenase | H2O + NAD+ + Xanthine -> H+ + NADH + Urate | cytosol | 1.17.1.4 | k141_78_80 or k141_78_86 or k141_78_93 or k141_78_94 or (k141_78_81 and k141_78_93) or (k141_78_93 and k141_78_95) or (k141_78_94 and k141_78_95) or (k141_78_93 and k141_78_94 and k141_78_95) | -
XPPT: Xanthine phosphoribosyltransferase | 5-Phospho-alpha-D-ribose 1-diphosphate + Xanthine -> Diphosphate + Xanthosine 5'-phosphate | cytosol | 2.4.2.22, 2.4.2.8 | k141_181_29 or k141_99_240 | -
NTD10: 5'-nucleotidase (XMP) | H2O + Xanthosine 5'-phosphate -> Phosphate + Xanthosine | cytosol | 3.1.3.5 | k141_119_29 or k141_122_77 or k141_122_79 or k141_61_85 or k141_66_13 | -
XTSNH: Xanthosine hydrolase | H2O + Xanthosine -> D-Ribose + Xanthine | cytosol | 3.2.2.1 | k141_116_116 or k141_238_50 or k141_99_146 | -
GUAPRT: Guanine phosphoribosyltransferase | Guanine + 5-Phospho-alpha-D-ribose 1-diphosphate -> GMP + Diphosphate | cytosol | 2.4.2.22, 2.4.2.7, 2.4.2.8 | k141_181_29 or k141_66_24 or k141_99_240 | -
GK1: Guanylate kinase (GMP:ATP) | ATP + GMP <-> ADP + GDP | cytosol | 2.7.4.8 | k141_104_117 | -
NTD9: 5'-nucleotidase (GMP) | GMP + H2O -> Guanosine + Phosphate | cytosol | 3.1.3.5 | k141_116_103 or k141_119_29 or k141_122_77 or k141_122_79 or k141_180_57 or k141_61_85 or k141_66_13 | -
GSNK: Guanosine kinase | ATP + Guanosine -> ADP + GMP + H+ | cytosol | 2.7.1.73 | k141_66_16 | -
PYNP2r: Pyrimidine-nucleoside phosphorylase (uracil) | Phosphate + Uridine <-> Alpha-D-Ribose 1-phosphate + Uracil | cytosol | 2.4.2.2, 2.4.2.3 | k141_112_25 or k141_99_94 | -
DURADx: Dihydrouracil dehydrogenase (NAD) | 5,6-dihydrouracil + NAD+ <-> H+ + NADH + Uracil | cytosol | 1.3.1.1 | k141_238_66 or k141_238_67 or (k141_238_66 and k141_238_67) | -
PYROX: Pyrimidine oxygenase | H+ + NADH + O2 + Uracil -> NAD+ + Ureidoacrylate peracid | cytosol | - | k141_254_146 or (k141_254_141 and k141_254_146) | -
URACPAH: Peroxyureidoacrylate hydrolase | H2O + Ureidoacrylate peracid -> Carbamate + H+ + Peroxyaminoacrylate | cytosol | 3.5.1.110 | k141_254_142 | -
CBMD: Carbamate deaminase | Carbamate + 2 H+ -> CO2 + Ammonium | cytosol | 3.5.1.110, 4.2.1.104 | none (spontaneous) | -
POAACR: Peroxyaminoacrylate reductase | NADH + Peroxyaminoacrylate -> 3-Aminoacrylate + H2O + NAD+ | cytosol | - | k141_254_143 | -
3AMACHYD: 3-aminoacrylate hydrolase | 3-Aminoacrylate + H2O + H+ -> Malonate semialdehyde + Ammonium | cytosol | 3.5.1.- | k141_254_144 | -
UPPRT: Uracil phosphoribosyltransferase | 5-Phospho-alpha-D-ribose 1-diphosphate + Uracil -> Diphosphate + UMP | cytosol | 2.4.2.9 | k141_109_12 | -
NTD2: 5'-nucleotidase (UMP) | H2O + UMP -> Phosphate + Uridine | cytosol | 3.1.3.5 | k141_116_103 or k141_119_29 or k141_122_79 or k141_61_85 or k141_66_13 or k141_99_84 | -
URIK1: Uridine kinase  ATPUridine | ATP + Uridine -> ADP + H+ + UMP | cytosol | 2.7.1.213, 2.7.1.48 | k141_85_39 | -
UMPK: UMP kinase | ATP + UMP <-> ADP + UDP | cytosol | 2.7.4.14, 2.7.4.22, 2.7.4.4 | k141_130_88 or k141_325_35 or k141_99_249 or (k141_130_88 and k141_325_35) | -
URIK2: Uridine kinase (GTP:Uridine) | GTP + Uridine -> GDP + H+ + UMP | cytosol | 2.7.1.48 | k141_85_39 | -
INSK: Insosine kinase | ATP + Inosine -> ADP + H+ + IMP | cytosol | 2.7.1.73 | k141_66_16 | -
AP4AS: Ap4A synthetase | 2 ATP + H+ -> P1,P4-Bis(5'-adenosyl) tetraphosphate + Diphosphate | cytosol | 2.7.7 | k141_64_11 or k141_78_71 | -
AP4AH: Ap4A hydrolase | P1,P4-Bis(5'-adenosyl) tetraphosphate + H2O -> 2 ADP + 2 H+ | cytosol | 3.6.1.41 | k141_99_167 | -
ATPHs: ATP amine hydrolysis (spontaneous) | ATP + H2O + H+ -> ITP + Ammonium | cytosol | 3.5.4.17, 3.5.4.18 | none (spontaneous) | -
ADK4: Adentylate kinase (ITP) | AMP + ITP <-> ADP + IDP | cytosol | - | k141_66_19 | -
NTP10: Nucleoside-triphosphatase (ITP) | H2O + ITP -> H+ + IDP + Phosphate | cytosol | 3.6.1.5 | k141_61_28 or k141_99_107 | -
NTPP9: Nucleoside triphosphate pyrophosphorylase (itp) | H2O + ITP -> H+ + IMP + Diphosphate | cytosol | 3.6.1.-, 3.6.1.8, 3.6.1.9 | k141_292_84 or k141_78_6 | -
CSND: Cytosine deaminase | Cytosine + H2O + H+ -> Ammonium + Uracil | cytosol | 3.5.4.1 | k141_257_34 or k141_316_56 | -
CYTK1: Cytidylate kinase (CMP) | ATP + CMP <-> ADP + CDP | cytosol | 2.7.4.14, 2.7.4.25 | k141_130_88 or k141_99_249 | -
CDPPH: CDP phosphohydrolase | CDP + H2O -> CMP + H+ + Phosphate | cytosol | 3.6.1.5, 3.6.1.6 | k141_104_85 | -
NDPK3: Nucleoside-diphosphate kinase (ATP:CDP) | ATP + CDP <-> ADP + CTP | cytosol | 2.7.4.6 | k141_169_289 or k141_316_15 or k141_66_19 | -
NTP5: Nucleoside-triphosphatase (CTP) | CTP + H2O -> CDP + H+ + Phosphate | cytosol | 3.6.1.15, 3.6.1.5 | k141_104_112 or k141_61_28 | -
PYK4: Pyruvate kinase(4) | CDP + H+ + Phosphoenolpyruvate -> CTP + Pyruvate | cytosol | 2.7.1.40 | k141_169_108 or k141_169_289 | -
NTPP4: Nucleoside triphosphate pyrophosphorylase (ctp) | CTP + H2O -> CMP + H+ + Diphosphate | cytosol | 3.6.1.65, 3.6.1.8, 3.6.1.9 | k141_169_202 or k141_292_84 | -
RNTR3: Ribonucleoside triphosphate reductase  CTP | CTP + Reduced thioredoxin -> DCTP + H2O + Oxidized thioredoxin | cytosol | 1.17.4.2 | k141_196_53 or k141_61_108 or k141_67_10 | -
DCTPD: DCTP deaminase | DCTP + H2O + H+ -> DUTP + Ammonium | cytosol | 3.5.4.13 | k141_85_38 | -
DUTPDP: DUTP diphosphatase | DUTP + H2O -> DUMP + H+ + Diphosphate | cytosol | 3.6.1.-, 3.6.1.23, 3.6.1.9 | k141_104_108 or k141_292_84 or k141_79_5 | -
NTD1: 5'-nucleotidase (dUMP) | DUMP + H2O -> Deoxyuridine + Phosphate | cytosol | 3.1.3.5, 3.1.3.89 | k141_119_29 or k141_244_15 or k141_61_85 or k141_99_84 | -
DURIK1: Deoxyuridine kinase (ATP:Deoxyuridine) | ATP + Deoxyuridine -> ADP + DUMP + H+ | cytosol | 2.7.1.145, 2.7.1.21 | k141_164_53 | -
TMDS: Thymidylate synthase | DUMP + 5,10-Methylenetetrahydrofolate -> 7,8-Dihydrofolate + DTMP | cytosol | 2.1.1.45 | k141_292_41 | -
DTMPK: DTMP kinase | ATP + DTMP <-> ADP + DTDP | cytosol | 2.7.4.12, 2.7.4.13, 2.7.4.9 | k141_254_63 | -
NDPK4: Nucleoside-diphosphate kinase (ATP:dTDP) | ATP + DTDP <-> ADP + DTTP | cytosol | 2.7.4.6 | k141_316_15 or k141_66_19 | -
NTPP7: Nucleoside triphosphate pyrophosphorylase (dttp) | DTTP + H2O -> DTMP + H+ + Diphosphate | cytosol | 3.6.1.19, 3.6.1.9 | k141_215_12 or k141_292_84 or k141_79_5 | -
NTD5: 5'-nucleotidase (dTMP) | DTMP + H2O -> Phosphate + Thymidine | cytosol | 3.1.3.35, 3.1.3.5, 3.1.3.89 | k141_119_29 or k141_122_79 or k141_244_15 or k141_61_85 or k141_99_84 | -
TMDK1: Thymidine kinase (ATP:thymidine) | ATP + Thymidine -> ADP + DTMP + H+ | cytosol | 2.7.1.145, 2.7.1.21 | k141_164_53 | -
PYK6: RE2954 | DTDP + H+ + Phosphoenolpyruvate -> DTTP + Pyruvate | cytosol | - | k141_169_108 | -
URIDK2r: Uridylate kinase (dUMP) | ATP + DUMP <-> ADP + DUDP | cytosol | 2.7.4.13, 2.7.4.4, 2.7.4.9 | k141_130_88 or k141_254_63 or k141_325_35 | -
NDPK6: Nucleoside-diphosphate kinase (ATP:dUDP) | ATP + DUDP <-> ADP + DUTP | cytosol | 2.7.4.6 | k141_316_15 or k141_66_19 | -
NDPK7: Nucleoside-diphosphate kinase (ATP:dCDP) | ATP + DCDP <-> ADP + DCTP | cytosol | 2.7.4.6 | k141_316_15 or k141_66_19 | -
NTPP3: Nucleoside triphosphate pyrophosphorylase (dctp) | DCTP + H2O -> DCMP + H+ + Diphosphate | cytosol | 3.6.1.12, 3.6.1.65, 3.6.1.9 | k141_169_202 or k141_292_84 or k141_79_5 | -
CYTK2: Cytidylate kinase (dCMP) | ATP + DCMP <-> ADP + DCDP | cytosol | 2.7.4.13, 2.7.4.14, 2.7.4.25 | k141_130_88 | -
NTD3: 5'-nucleotidase (dCMP) | DCMP + H2O -> Deoxycytidine + Phosphate | cytosol | 3.1.3.5, 3.1.3.89 | k141_119_29 or k141_122_79 or k141_244_15 or k141_61_85 | -
DCYTD: Deoxycytidine deaminase | Deoxycytidine + H2O + H+ -> Deoxyuridine + Ammonium | cytosol | 3.5.4.5 | k141_238_70 | -
RNTR3c: Ribonucleoside-triphosphate reductase (CTP) (flavodoxin) | CTP + Flavodoxin (reduced) - obsolete -> DCTP + Flavodoxin (oxidized) - obsolete + H2O | cytosol | - | (k141_116_94 and k141_61_108) or (k141_61_108 and k141_78_66) or (k141_116_94 and k141_122_56 and k141_61_107 and k141_61_108) or (k141_122_56 and k141_61_107 and k141_61_108 and k141_78_66) | -
RNDR3: Ribonucleoside-diphosphate reductase (CDP) | CDP + Reduced thioredoxin -> DCDP + H2O + Oxidized thioredoxin | cytosol | 1.17.4.1 | k141_196_53 or k141_22_6 or (k141_196_53 and k141_301_17) or (k141_22_6 and k141_301_17) or (k141_301_16 and k141_301_17) or (k141_301_17 and k141_73_9) or (k141_67_8 and k141_67_9) or (k141_196_53 and k141_301_16 and k141_301_17) or (k141_22_6 and k141_301_16 and k141_301_17) or (k141_67_10 and k141_67_8 and k141_67_9) | -
RNDR3b: Ribonucleoside-diphosphate reductase (CDP) (glutaredoxin) | CDP + Glutaredoxin (reduced) -> DCDP + Glutaredoxin (oxidized) + H2O | cytosol | - | k141_190_36 or (k141_104_81 and k141_67_8 and k141_67_9) or (k141_190_36 and k141_67_8 and k141_67_9) or (k141_254_98 and k141_67_8 and k141_67_9) or (k141_315_80 and k141_67_8 and k141_67_9) | -
DGUNC: Diguanylate cyclase | 2 GTP -> Cyclic diguanosine monophosphate + 2 Diphosphate | cytosol | - | k141_169_169 or k141_169_176 or k141_169_177 or k141_169_18 or k141_185_37 or k141_185_95 or k141_227_3 or k141_243_35 or k141_243_42 or k141_243_43 or k141_254_129 or k141_327_19 or k141_328_47 or k141_328_82 or k141_85_40 | -
GTPH1: GTP diphosphohydrolase | GTP + 2 H2O -> GMP + 2 H+ + 2 Phosphate | cytosol | 3.6.1.5 | k141_104_119 | -
GTPHs: GTP amine hydrolysis (spontaneous) | GTP + H2O + H+ -> Ammonium + XTP | cytosol | - | none (spontaneous) | -
NTPP11: Nucleoside triphosphate pyrophosphorylase (xtp) | H2O + XTP -> H+ + Diphosphate + Xanthosine 5'-phosphate | cytosol | 3.6.1.-, 3.6.1.66 | k141_292_84 or k141_78_6 | -
GUACYC: Guanylate cyclase | GTP -> 3',5'-Cyclic GMP + Diphosphate | cytosol | 4.6.1.1, 4.6.1.2 | k141_185_37 or k141_185_95 or k141_265_7 or k141_328_47 or k141_99_3 | -
PDE4: 3',5'-cyclic-nucleotide phosphodiesterase | 3',5'-Cyclic GMP + H2O -> GMP + H+ | cytosol | 3.1.4.17, 3.1.4.35 | k141_185_37 or k141_272_2 or k141_328_81 or k141_85_40 | -
LDGUNPD: Linear diguanylate phosphodiesterase | 5-Phosphoguanylyl(3->5)guanosine + H2O -> 2 GMP + H+ | cytosol | - | k141_185_37 | -
NDP3: Nucleoside diphosphatase  GDP | GDP + H2O -> GMP + H+ + Phosphate | cytosol | 3.6.1.42, 3.6.1.5, 3.6.1.6 | k141_104_85 or k141_254_5 | -
NDP7: Nucleoside diphosphatase  UDP | H2O + UDP -> H+ + Phosphate + UMP | cytosol | 3.1.3.2, 3.6.1.5, 3.6.1.6, 3.6.1.9 | k141_104_85 | -
NDPK1: Nucleoside-diphosphate kinase (ATP:GDP) | ATP + GDP <-> ADP + GTP | cytosol | 2.7.4.6 | k141_169_289 or k141_316_15 or k141_66_19 | -
NDPK2: Nucleoside-diphosphate kinase (ATP:UDP) | ATP + UDP <-> ADP + UTP | cytosol | 2.7.4.6 | k141_316_15 or k141_66_19 | -
NTPP8: Nucleoside triphosphate pyrophosphorylase (utp) | H2O + UTP -> H+ + Diphosphate + UMP | cytosol | 3.6.1.8, 3.6.1.9 | k141_215_12 or k141_292_84 | -
RNTR4: Ribonucleoside triphosphate reductase  UTP | Reduced thioredoxin + UTP -> DUTP + H2O + Oxidized thioredoxin | cytosol | 1.17.4.2 | k141_196_53 or k141_61_108 or k141_67_10 | -
RNTR4c: Ribonucleoside-triphosphate reductase (UTP) (flavodoxin) | Flavodoxin (reduced) - obsolete + UTP -> DUTP + Flavodoxin (oxidized) - obsolete + H2O | cytosol | - | (k141_116_94 and k141_61_108) or (k141_61_108 and k141_78_66) or (k141_116_94 and k141_122_56 and k141_61_107 and k141_61_108) or (k141_122_56 and k141_61_107 and k141_61_108 and k141_78_66) | -
NNATr: Nicotinate-nucleotide adenylyltransferase | ATP + H+ + Nicotinate D-ribonucleotide <-> Deamino-NAD+ + Diphosphate | cytosol | 2.7.7.1, 2.7.7.18 | k141_116_121 | -
NTD10pp: 5'-nucleotidase (XMP) | H2O + Xanthosine 5'-phosphate -> Phosphate + Xanthosine | periplasm | 3.1.3.5 | k141_117_8 or k141_66_13 | -
NTD11pp: 5'-nucleotidase (IMP) | H2O + IMP -> Inosine + Phosphate | periplasm | 3.1.3.5, 3.1.3.99 | k141_117_8 or k141_66_13 | -
NTD12pp: 5'-nucleotidase (dIMP) (periplasm) | DIMP C10H12N4O7P + H2O -> Deoxyinosine + Phosphate | periplasm | - | k141_117_8 or k141_66_13 | -
NTD1pp: 5'-nucleotidase (dUMP) | DUMP + H2O -> Deoxyuridine + Phosphate | periplasm | 3.1.3.5, 3.1.3.89 | k141_117_8 or k141_66_13 | -
NTD2pp: 5'-nucleotidase (UMP) | H2O + UMP -> Phosphate + Uridine | periplasm | 3.1.3.5 | k141_117_8 or k141_327_17 or k141_66_13 | -
NTD3pp: 5'-nucleotidase (dCMP) | DCMP + H2O -> Deoxycytidine + Phosphate | periplasm | 3.1.3.5, 3.1.3.89 | k141_117_8 or k141_66_13 | -
NTD4: 5'-nucleotidase (CMP) | CMP + H2O -> Cytidine + Phosphate | cytosol | 3.1.3.5, 3.1.3.91 | k141_116_103 or k141_119_29 or k141_122_79 or k141_61_85 or k141_66_13 | -
CYTD: Cytidine deaminase | Cytidine + H2O + H+ -> Ammonium + Uridine | cytosol | 3.5.4.5 | k141_238_70 | -
CYTDK1: ATP:cytidine 5'-phosphotransferase | ATP + Cytidine -> ADP + CMP + H+ | cytosol | 2.7.1.213, 2.7.1.48 | k141_85_39 | -
CYTDK2: Cytidine kinase (GTP) | Cytidine + GTP -> CMP + GDP + H+ | cytosol | 2.7.1.213, 2.7.1.48 | k141_85_39 | -
NTD4pp: 5'-nucleotidase (CMP) | CMP + H2O -> Cytidine + Phosphate | periplasm | 3.1.3.5, 3.1.3.91 | k141_117_8 or k141_327_17 or k141_66_13 | -
NTD5pp: 5'-nucleotidase (dTMP) | DTMP + H2O -> Phosphate + Thymidine | periplasm | 3.1.3.35, 3.1.3.5, 3.1.3.89 | k141_117_8 or k141_66_13 | -
NTD6pp: 5'-nucleotidase (dAMP) | DAMP + H2O -> Deoxyadenosine + Phosphate | periplasm | 3.1.3.5, 3.1.3.89 | k141_117_8 or k141_66_13 | -
NTD7: 5'-nucleotidase (AMP) | AMP + H2O -> Adenosine + Phosphate | cytosol | 3.1.3.5 | k141_116_103 or k141_119_29 or k141_122_77 or k141_122_79 or k141_180_57 or k141_61_85 or k141_66_13 | -
ADA: Adenosine deaminase | Adenosine + H2O + H+ -> Inosine + Ammonium | cytosol | 3.5.4.4 | k141_190_4 or k141_316_56 | -
ADNK1: Adenosine kinase | Adenosine + ATP -> ADP + AMP + H+ | cytosol | 2.7.1.20, 2.7.1.74 | k141_169_190 or k141_66_19 | -
NTD7pp: 5'-nucleotidase (AMP) | AMP + H2O -> Adenosine + Phosphate | periplasm | 3.1.3.5 | k141_117_8 or k141_327_17 or k141_66_13 | -
NTD8pp: 5'-nucleotidase (dGMP) | DGMP + H2O -> Deoxyguanosine + Phosphate | periplasm | 3.1.3.5, 3.1.3.89 | k141_117_8 or k141_66_13 | -
NTD9pp: 5'-nucleotidase (GMP) | GMP + H2O -> Guanosine + Phosphate | periplasm | 3.1.3.5 | k141_117_8 or k141_327_17 or k141_66_13 | -
NTP3: Nucleoside-triphosphatase (GTP) | GTP + H2O -> GDP + H+ + Phosphate | cytosol | 3.6.1.15, 3.6.1.5, 3.6.5.1, 3.6.5.2, 3.6.5.3, 3.6.5.4, 3.6.5.5, 3.6.5.6 | k141_104_61 or k141_119_12 or k141_180_2 or k141_238_38 or k141_61_28 or k141_61_37 or k141_78_46 or k141_99_58 or (k141_180_2 and k141_20_4 and k141_78_6) | -
NTP3pp: Nucleoside-triphosphatase (GTP) (periplasm) | GTP + H2O -> GDP + H+ + Phosphate | periplasm | 3.6.1.15, 3.6.1.5, 3.6.5.1, 3.6.5.2, 3.6.5.3, 3.6.5.4, 3.6.5.5, 3.6.5.6 | k141_130_18 | -
NTPP2: Nucleoside triphosphate pyrophosphorylase (gtp) | GTP + H2O -> GMP + H+ + Diphosphate | cytosol | 3.6.1.-, 3.6.1.8, 3.6.1.9 | k141_292_84 or k141_99_216 or (k141_67_8 and k141_67_9) | -
NTPP6: Nucleoside triphosphate pyrophosphorylase (atp) | ATP + H2O -> AMP + H+ + Diphosphate | cytosol | 3.6.1.8, 3.6.1.9 | k141_292_84 or k141_89_4 | -
NTPTP2: Nucleoside triphosphate tripolyhydrolase | GTP + H2O -> Guanosine + Inorganic triphosphate | cytosol | - | k141_325_26 | -
PYK2: Pyruvate kinase(2) | H+ + Phosphoenolpyruvate + UDP -> Pyruvate + UTP | cytosol | 2.7.1.40 | k141_169_108 or k141_169_289 | -
PYK3: Pyruvate kinase(3) | GDP + H+ + Phosphoenolpyruvate -> GTP + Pyruvate | cytosol | 2.7.1.40 | k141_169_108 or k141_169_289 | -
RNDR1: Ribonucleoside-diphosphate reductase (ADP) | ADP + Reduced thioredoxin -> DADP + H2O + Oxidized thioredoxin | cytosol | 1.17.4.1 | k141_196_53 or k141_22_6 or (k141_196_53 and k141_301_17) or (k141_22_6 and k141_301_17) or (k141_301_16 and k141_301_17) or (k141_301_17 and k141_73_9) or (k141_67_8 and k141_67_9) or (k141_196_53 and k141_301_16 and k141_301_17) or (k141_22_6 and k141_301_16 and k141_301_17) or (k141_67_10 and k141_67_8 and k141_67_9) | -
DADK: Deoxyadenylate kinase | ATP + DAMP <-> ADP + DADP | cytosol | 2.7.4.11, 2.7.4.13, 2.7.4.3 | k141_66_19 | -
NDPK8: Nucleoside-diphosphate kinase (ATP:dADP) | ATP + DADP <-> ADP + DATP | cytosol | 2.7.4.6 | k141_316_15 or k141_66_19 | -
DATPHs: DATP amine hydrolysis (spontaneous) | DATP + H2O + H+ -> DITP(4-) + Ammonium | cytosol | - | none (spontaneous) | -
NTP11: Nucleoside-triphosphatase (dITP) | DITP(4-) + H2O -> DIDP; 2'-deoxyinosine-5'-diphosphate(3-) + H+ + Phosphate | cytosol | - | k141_78_6 or k141_99_107 | -
NTPP10: Nucleoside triphosphate pyrophosphorylase (ditp) | DITP(4-) + H2O -> DIMP C10H12N4O7P + H+ + Diphosphate | cytosol | 3.6.1.-, 3.6.1.66 | k141_292_84 or k141_78_6 | -
NTD12: 5'-nucleotidase (dIMP) | DIMP C10H12N4O7P + H2O -> Deoxyinosine + Phosphate | cytosol | - | k141_119_29 or k141_180_57 or k141_244_15 | -
NTPP5: Nucleoside triphosphate pyrophosphorylase (datp) | DATP + H2O -> DAMP + H+ + Diphosphate | cytosol | 3.6.1.19, 3.6.1.9 | k141_169_97 or k141_292_84 | -
NTD6: 5'-nucleotidase (dAMP) | DAMP + H2O -> Deoxyadenosine + Phosphate | cytosol | 3.1.3.5, 3.1.3.89 | k141_119_29 or k141_122_77 or k141_122_79 or k141_244_15 or k141_61_85 | -
DADA: Deoxyadenosine deaminase | Deoxyadenosine + H2O + H+ -> Deoxyinosine + Ammonium | cytosol | 3.5.4.4 | k141_190_4 or k141_316_56 | -
RNDR1b: Ribonucleoside-diphosphate reductase (ADP) (glutaredoxin) | ADP + Glutaredoxin (reduced) -> DADP + Glutaredoxin (oxidized) + H2O | cytosol | - | k141_190_36 or (k141_104_81 and k141_67_8 and k141_67_9) or (k141_190_36 and k141_67_8 and k141_67_9) or (k141_254_98 and k141_67_8 and k141_67_9) or (k141_315_80 and k141_67_8 and k141_67_9) | -
RNDR2: Ribonucleoside-diphosphate reductase (GDP) | GDP + Reduced thioredoxin -> DGDP + H2O + Oxidized thioredoxin | cytosol | 1.17.4.1 | k141_196_53 or k141_22_6 or (k141_196_53 and k141_301_17) or (k141_22_6 and k141_301_17) or (k141_301_16 and k141_301_17) or (k141_301_17 and k141_73_9) or (k141_67_8 and k141_67_9) or (k141_196_53 and k141_301_16 and k141_301_17) or (k141_22_6 and k141_301_16 and k141_301_17) or (k141_67_10 and k141_67_8 and k141_67_9) | -
DGK1: Deoxyguanylate kinase (dGMP:ATP) | ATP + DGMP <-> ADP + DGDP | cytosol | 2.7.4.12, 2.7.4.13, 2.7.4.8 | k141_104_117 | -
NDPK5: Nucleoside-diphosphate kinase (ATP:dGDP) | ATP + DGDP <-> ADP + DGTP | cytosol | 2.7.4.6 | k141_316_15 or k141_66_19 | -
NTPP1: Nucleoside triphosphate pyrophosphorylase (dgtp) | DGTP + H2O -> DGMP + H+ + Diphosphate | cytosol | 3.6.1.-, 3.6.1.19, 3.6.1.9 | k141_292_84 or k141_99_216 | -
NTD8: 5'-nucleotidase (dGMP) | DGMP + H2O -> Deoxyguanosine + Phosphate | cytosol | 3.1.3.5, 3.1.3.89 | k141_119_29 or k141_122_77 or k141_122_79 or k141_180_57 or k141_244_15 or k141_61_85 | -
NTPTP1: Nucleoside triphosphate tripolyhydrolase | DGTP + H2O -> Deoxyguanosine + Inorganic triphosphate | cytosol | 3.1.5.1 | k141_325_26 | -
RNDR2b: Ribonucleoside-diphosphate reductase (GDP) (glutaredoxin) | GDP + Glutaredoxin (reduced) -> DGDP + Glutaredoxin (oxidized) + H2O | cytosol | - | k141_190_36 or (k141_104_81 and k141_67_8 and k141_67_9) or (k141_190_36 and k141_67_8 and k141_67_9) or (k141_254_98 and k141_67_8 and k141_67_9) or (k141_315_80 and k141_67_8 and k141_67_9) | -
RNDR4: Ribonucleoside-diphosphate reductase (UDP) | Reduced thioredoxin + UDP -> DUDP + H2O + Oxidized thioredoxin | cytosol | 1.17.4.1 | k141_196_53 or k141_22_6 or k141_292_84 or (k141_196_53 and k141_301_17) or (k141_22_6 and k141_301_17) or (k141_301_16 and k141_301_17) or (k141_301_17 and k141_73_9) or (k141_67_8 and k141_67_9) or (k141_196_53 and k141_301_16 and k141_301_17) or (k141_22_6 and k141_301_16 and k141_301_17) or (k141_67_10 and k141_67_8 and k141_67_9) | -
RNDR4b: Ribonucleoside-diphosphate reductase (UDP) (glutaredoxin) | Glutaredoxin (reduced) + UDP -> DUDP + Glutaredoxin (oxidized) + H2O | cytosol | - | k141_190_36 or (k141_104_81 and k141_67_8 and k141_67_9) or (k141_190_36 and k141_67_8 and k141_67_9) or (k141_254_98 and k141_67_8 and k141_67_9) or (k141_315_80 and k141_67_8 and k141_67_9) | -
RNTR1: Ribonucleoside triphosphate reductase  ATP | ATP + Reduced thioredoxin -> DATP + H2O + Oxidized thioredoxin | cytosol | 1.17.4.2 | k141_196_53 or k141_61_108 or k141_67_10 | -
RNTR1c: Ribonucleoside-triphosphate reductase (ATP) (flavodoxin) | ATP + Flavodoxin (reduced) - obsolete -> DATP + Flavodoxin (oxidized) - obsolete + H2O | cytosol | - | (k141_116_94 and k141_61_108) or (k141_61_108 and k141_78_66) or (k141_116_94 and k141_122_56 and k141_61_107 and k141_61_108) or (k141_122_56 and k141_61_107 and k141_61_108 and k141_78_66) | -
RNTR2: Ribonucleoside triphosphate reductase  GTP | GTP + Reduced thioredoxin -> DGTP + H2O + Oxidized thioredoxin | cytosol | 1.17.4.2 | k141_196_53 or k141_61_108 or k141_67_10 | -
RNTR2c: Ribonucleoside-triphosphate reductase (GTP) (flavodoxin) | Flavodoxin (reduced) - obsolete + GTP -> DGTP + Flavodoxin (oxidized) - obsolete + H2O | cytosol | - | (k141_116_94 and k141_61_108) or (k141_61_108 and k141_78_66) or (k141_116_94 and k141_122_56 and k141_61_107 and k141_61_108) or (k141_122_56 and k141_61_107 and k141_61_108 and k141_78_66) | -

Genes: k141_61_85, k141_254_144, k141_327_17, k141_119_29, k141_190_4, k141_316_56, k141_147_37, k141_66_19, k141_147_33, k141_196_31, k141_169_190, k141_66_24, k141_99_240, k141_90_22, k141_99_167, k141_64_11, k141_78_71, k141_104_85, k141_257_34, k141_238_70, k141_85_39, k141_130_88, k141_99_249, k141_85_38, k141_104_117, k141_169_169, k141_169_176, k141_169_177, k141_169_18, k141_185_37, k141_185_95, k141_227_3, k141_243_35, k141_243_42, k141_243_43, k141_254_129, k141_327_19, k141_328_47, k141_328_82, k141_85_40, k141_254_63, k141_238_66, k141_238_67, k141_164_53, k141_109_100, k141_112_25, k141_99_94, k141_99_96, k141_104_108, k141_292_84, k141_79_5, k141_66_16, k141_104_119, k141_265_7, k141_99_3, k141_78_78, k141_181_29, k141_78_80, k141_78_86, k141_78_93, k141_78_94, k141_78_95, k141_78_81, k141_116_116, k141_238_50, k141_99_146, k141_254_5, k141_169_289, k141_316_15, k141_116_121, k141_244_15, k141_99_84, k141_122_77, k141_122_79, k141_66_13, k141_117_8, k141_180_57, k141_116_103, k141_61_28, k141_99_107, k141_78_6, k141_104_61, k141_119_12, k141_180_2, k141_238_38, k141_61_37, k141_78_46, k141_99_58, k141_20_4, k141_130_18, k141_104_112, k141_99_216, k141_67_8, k141_67_9, k141_169_202, k141_169_97, k141_89_4, k141_215_12, k141_325_26, k141_324_34, k141_328_81, k141_272_2, k141_254_143, k141_169_108, k141_254_146, k141_254_141, k141_196_53, k141_22_6, k141_301_17, k141_301_16, k141_73_9, k141_67_10, k141_190_36, k141_104_81, k141_254_98, k141_315_80, k141_61_108, k141_116_94, k141_78_66, k141_122_56, k141_61_107, k141_292_41, k141_325_35, k141_109_12, k141_254_142